AGORA2 Streptococcus agalactiae GB00929: Glutathione metabolism
Organism: Streptococcus agalactiae GB00929
5 reactions and 6 genes.

reaction | equation | compartment | EC | gene rule | PMID
Alanyl Aminopeptidase (Cys-Gly) | L-cysteinylglycine + H2O => L-cysteine + Glycine | cytosol | 3.4.11.1, 3.4.11.2, 3.4.11.23, 3.4.13.-, 3.4.13.18 | (SAG0362_RS112670 or QOR44_RS04050 [WP_000631567.1]) or SAG0362_RS121975 | -
Gamma-Glutamylcysteine Synthetase | ATP + L-cysteine + L-glutamate => ADP + gamma-L-Glutamyl-L-cysteine + H+ + phosphate | cytosol | 6.3.2.2 | SAG0362_RS118460 | -
Glutathione Synthetase | ATP + gamma-L-Glutamyl-L-cysteine + Glycine => ADP + Reduced glutathione + H+ + phosphate | cytosol | 6.3.2.3 | SAG0362_RS118460 | -
glutathione disulfide reductase | 2 Reduced glutathione + NADP+ <=> Oxidized glutathione + H+ + NADPH | cytosol | 1.8.1.7 | SAG0362_RS116055 | -
trypanothione:hydroperoxide oxidoreductase | N1,N8-Bis(glutathionyl)spermidine + Hydroperoxide <=> H2O + ROH + Trypanothione disulfide | cytosol | - | WP_000060540.1 | -

Genes: SAG0362_RS112670, QOR44_RS04050, SAG0362_RS121975, SAG0362_RS118460, SAG0362_RS116055, WP_000060540.1